diacylglycerol and triacylglycerol biosynthesis in an organism or community that the file does not name
Subsystem of bin_134 (David-Lee86/min-com-choc), a genome-scale metabolic model of an organism or community that the file does not name. It holds 7 reactions and 5 genes.

reaction | equation | compartment | EC | gene rule | PMID
RXN-1381: stearoyl-glycerol-3-phosphate O-acyltransferase | an acyl-CoA + sn-glycerol 3-phosphate → a 2-lysophosphatidate + CoA | cytosol | - | - | -
RXN-1623: 1-acyl-sn-glycero-3-phosphate acyltransferase | an acyl-CoA + a 2-lysophosphatidate → a phosphatidate + CoA | cytosol | - | bin_134_contig66_3_545_+ | -
PHOSPHATIDATE-PHOSPHATASE-RXN: phosphatidate phosphatase | a phosphatidate + H2O → a 1,2-diacyl-sn-glycerol + phosphate | cytosol | - | (bin_134_contig430_6939_7199_-) or (bin_134_contig430_5783_6001_-) | -
RXN-12959: diacylglycerol kinase (CTP dependent) | CTP + a 1,2-diacyl-sn-glycerol → CDP + a phosphatidate + H+ | cytosol | - | (bin_134_contig344_815_1252_+) or (bin_134_contig344_1422_1649_+) | -
DIACYLGLYCEROL-O-ACYLTRANSFERASE-RXN: 1,2-diacylglycerol acyltransferase | an acyl-CoA + a 1,2-diacyl-sn-glycerol → a triacyl-sn-glycerol + CoA | cytosol | - | - | -
RXN-12383 | 2 a 1,2-diacyl-sn-glycerol ⇌ a triacyl-sn-glycerol + a 2-acylglycerol | cytosol | - | - | -
RXN-1641 | a phosphatidylcholine + a 1,2-diacyl-sn-glycerol → a triacyl-sn-glycerol + a 2-lysophosphatidylcholine | cytosol | - | - | -